Riboflavin metabolism in Gardnerella vaginalis HMP9231
Subsystem of 1009464.3 (emmamglass/bacterialvaginosis_interactions), a genome-scale metabolic model of Gardnerella vaginalis HMP9231. It holds 4 reactions and 3 genes.
The model file names no subsystems; reactions are grouped by the subsystem or pathway that their identifiers have in BiGG, VMH, KEGG or MetaCyc, so a group may be only a fragment of its pathway.
Identifiers like sbr:SY1_23010 are KEGG genes, often of other species, which seem to stand in for this genome's matching genes.

reaction | equation | compartment | EC | gene rule | PMID
rxn32424_c: ATP:riboflavin 5'-phosphotransferase | Riboflavin + ATP ⇌ ADP + FMN | cytosol | 2.7.1.26 | sbr:SY1_23010 or gvh:HMPREF9231_1208 | -
rxn33129_c: ATP:FMN adenylyltransferase | ATP + FMN → FAD + PPi | cytosol | 2.7.7.2 | sbr:SY1_23010 or gvh:HMPREF9231_1208 | -
rxn31834_c: 5-amino-6-(5-phosphoribitylamino)uracil phosphatase | 5-Amino-6--5-phosphoribitylaminouracil + H2O → 4--1-D-Ribitylamino-5-aminouracil + Phosphate | cytosol | 3.1.3.-, 3.1.3.104 | clt:CM240_0372 | -
rxn00121_c: FAD nucleotidohydrolase | FAD + H2O → FMN + AMP + 2 H+ | cytosol | 3.6.1.18, 3.6.1.9 | - | -